Citrate cycle (TCA cycle) in Brachyspira pilosicoli WesB
Subsystem of Path2Models BMID000000142505, a genome-scale metabolic model of Brachyspira pilosicoli WesB. It holds 21 reactions and 17 genes.
The model assigns no subsystems; reactions are grouped by the KEGG pathway of their KEGG reaction, so a group may be only a fragment of its pathway. Arrows are two-way because the pipeline did not curate directions.

1. oxalosuccinate carboxy-lyase (2-oxoglutarate-forming), EC 1.1.1.41, 1.1.1.42, 4.1.1.-
   H(+) + oxalatosuccinate(3-) ⇌ CO(2) + 2-oxoglutarate  (intracellular)
   Genes: WESB_1659
   KEGG R00268

2. 2-oxoglutarate:ferredoxin oxidoreductase (decarboxylating), EC 1.2.7.3
   2 H(+) + CO(2) + 2 reduced ferredoxin + succinyl-CoA(5-) ⇌ CoA + 2 oxidized ferredoxin + 2-oxoglutarate  (intracellular)
   Genes: WESB_0355 or WESB_0356 or WESB_0357 or WESB_0358
   KEGG R01197

3. Isocitrate:NAD+ oxidoreductase (decarboxylating), EC 1.1.1.286, 1.1.1.41
   NAD(+) + isocitrate(3-) ⇌ NADH(2-) + CO(2) + 2-oxoglutarate  (intracellular)
   Genes: WESB_1659
   KEGG R00709

4. R00621, EC 1.2.4.2
   2 H(+) + 2-oxoglutarate + Thiamine diphosphate ⇌ CO(2) + 3-Carboxy-1-hydroxypropyl-ThPP  (intracellular)
   Genes: WESB_0355 or WESB_0356 or WESB_0357 or WESB_0358
   KEGG R00621

5. R03316, EC 1.2.4.2
   [Dihydrolipoyllysine-residue succinyltransferase] S-succinyldihydrolipoyllysine + Thiamine diphosphate ⇌ 3-Carboxy-1-hydroxypropyl-ThPP + Enzyme N6-(lipoyl)lysine  (intracellular)
   Genes: WESB_0355 or WESB_0356 or WESB_0357 or WESB_0358
   KEGG R03316

6. enzyme N6-(dihydrolipoyl)lysine:NAD+ oxidoreductase, EC 1.8.1.4
   H(+) + NADH(2-) + Enzyme N6-(lipoyl)lysine ⇌ dihydrolipoylprotein + NAD(+)  (intracellular)
   Genes: WESB_0355 or WESB_0356 or WESB_0357 or WESB_0358 or WESB_2259 or WESB_2260
   KEGG R07618

7. succinyl-CoA:enzyme N6-(dihydrolipoyl)lysine S-succinyltransferase, EC 2.3.1.61
   dihydrolipoylprotein + succinyl-CoA(5-) ⇌ CoA + [Dihydrolipoyllysine-residue succinyltransferase] S-succinyldihydrolipoyllysine  (intracellular)
   Genes: WESB_0355 or WESB_0356 or WESB_0357 or WESB_0358
   KEGG R02570

8. acetyl-CoA:enzyme N6-(dihydrolipoyl)lysine S-acetyltransferase, EC 2.3.1.12
   dihydrolipoylprotein + acetyl-CoA(4-) ⇌ CoA + [Dihydrolipoyllysine-residue acetyltransferase] S-acetyldihydrolipoyllysine  (intracellular)
   Genes: WESB_2259 or WESB_2260
   KEGG R02569

9. R03270, EC 1.2.4.1
   H(+) + [Dihydrolipoyllysine-residue acetyltransferase] S-acetyldihydrolipoyllysine + Thiamine diphosphate ⇌ 2-Hydroxyethyl-ThPP + Enzyme N6-(lipoyl)lysine  (intracellular)
   Genes: WESB_2259 or WESB_2260
   KEGG R03270

10. pyruvate:thiamin diphosphate acetaldehydetransferase (decarboxylating), EC 1.2.4.1, 2.2.1.6, 4.1.1.1
   H(+) + H(+) + pyruvate + Thiamine diphosphate ⇌ CO(2) + 2-Hydroxyethyl-ThPP  (intracellular)
   Genes: WESB_1161 or WESB_1162 or WESB_2259 or WESB_2260
   KEGG R00014

11. GTP:oxaloacetate carboxy-lyase (adding GTP;phosphoenolpyruvate-forming), EC 4.1.1.32
   H(+) + oxaloacetate + GTP ⇌ CO(2) + GDP(2-) + phosphoenolpyruvate  (intracellular)
   Genes: WESB_0921
   KEGG R00431

12. ITP:oxaloacetate carboxy-lyase (adding ITP; phosphoenolpyruvate-forming), EC 4.1.1.32, 4.1.1.49
   H(+) + CO(2) + phosphoenolpyruvate + IDP ⇌ ITP(3-) + oxaloacetate  (intracellular)
   Genes: WESB_0921
   KEGG R00726

13. acetyl-CoA:oxaloacetate C-acetyltransferase (thioester-hydrolysing), EC 2.3.3.1, 2.3.3.3, 4.1.3.7
   H2O + acetyl-CoA(4-) + oxaloacetate ⇌ H(+) + CoA + citrate  (intracellular)
   Genes: WESB_1658
   KEGG R00351

14. citrate hydro-lyase (cis-aconitate-forming), EC 4.2.1.3, 4.2.1.4
   H2O + cis-aconitate(3-) ⇌ citrate  (intracellular)
   Genes: WESB_1660
   KEGG R01325

15. acetyl-CoA:oxaloacetate C-acetyltransferase [(pro-S)-carboxymethyl-forming, ADP-phosphorylating], EC 2.3.3.8, 4.1.3.6
   CoA + citrate + ATP ⇌ acetyl-CoA(4-) + oxaloacetate + ADP + phosphate  (intracellular)
   Genes: WESB_1658
   KEGG R00352

16. pyruvate:ferredoxin 2-oxidoreductase (CoA-acetylating), EC 1.2.7.-, 1.2.7.1
   H(+) + CO(2) + reduced ferredoxin + acetyl-CoA(4-) ⇌ CoA + oxidized ferredoxin + pyruvate  (intracellular)
   Genes: WESB_2259 or WESB_2260
   KEGG R01196

17. Pyruvate:carbon-dioxide ligase (ADP-forming), EC 6.4.1.1
   pyruvate + ATP + bicarbonate ⇌ H(+) + oxaloacetate + ADP + phosphate  (intracellular)
   Genes: WESB_1472 or WESB_1471 or WESB_1473
   KEGG R00344

18. ATP:oxaloacetate carboxy-lyase (transphosphorylating;phosphoenolpyruvate-forming), EC 4.1.1.49
   CO(2) + ADP + phosphoenolpyruvate ⇌ ATP + oxaloacetate  (intracellular)
   Genes: WESB_0921
   KEGG R00341

19. Isocitrate:NADP+ oxidoreductase, EC 1.1.1.42
   H(+) + oxalatosuccinate(3-) + NADPH ⇌ NADP(+) + isocitrate(3-)  (intracellular)
   Genes: WESB_1659
   KEGG R01899

20. isocitrate hydro-lyase (cis-aconitate-forming), EC 4.2.1.3
   H2O + cis-aconitate(3-) ⇌ isocitrate(3-)  (intracellular)
   Genes: WESB_1660
   KEGG R01900

21. (S)-malate hydro-lyase (fumarate-forming), EC 4.2.1.2
   H2O + fumarate(2-) ⇌ (S)-malate  (intracellular)
   Genes: WESB_0059 or WESB_0060
   KEGG R01082

Genes: WESB_0921, WESB_2259, WESB_2260, WESB_0355, WESB_0356, WESB_0357, WESB_0358, WESB_1659, WESB_0059, WESB_0060, WESB_1660, WESB_1658, WESB_1472, WESB_1471, WESB_1473, WESB_1161, WESB_1162